# 2-Oxocarboxylic acid metabolism - Opisthocomus hoazin (hoatzin)
KEGG pathway oha01210
Organism: Opisthocomus hoazin (hoatzin) (Eukaryotes > Animals > Birds > other Neoaves)
Derived from the reference map by orthology, which does not show that the pathway is active here.
Class: Pathway map

2-Oxocarboxylic acids, also called 2-oxo acids and alpha-keto acids, are the most elementary set of metabolites that includes pyruvate (2-oxopropanoate), 2-oxobutanoate, oxaloacetate (2-oxosuccinate) and 2-oxoglutarate. This diagram illustrates the architecture of chain extension and modification reaction modules for 2-oxocarboxylic acids. The chain extension module RM001 is a tricarboxylic pathway where acetyl-CoA derived carbon is used to extend the chain length by one. The chain modification modules RM002 (including RM032) and RM033, together with a reductive amination step (RC00006 or RC00036), generate basic and branched-chain amino acids, respectively. The modification module RM030 is used in the biosynthesis of glucosinolates, a class of plant secondary metabolites, for conversion to oxime followed by addition of thio-glucose moiety. Furthermore, the chain extension from 2-oxoadipate to 2-oxosuberate is followed by coenzyme B biosynthesis in methonogenic archaea.

Citrate cycle, first carbon oxidation, oxaloacetate => 2-oxoglutarate (module M00010, partly present):
Step 1: Oxaloacetate + Acetyl-CoA => Citrate. Reaction R00351. No gene is listed for this step.
Step 2: Citrate => Isocitrate. Citrate <=> cis-Aconitate + H2O (R01325, EC 4.2.1.3). Catalysed by aconitate hydratase: ACO2 (104329878), ACO1 (104337929). Then: Isocitrate <=> cis-Aconitate + H2O (R01900, EC 4.2.1.3). Catalysed by aconitate hydratase: ACO2, ACO1. Alternatively: Citrate <=> Isocitrate (R01324, EC 4.2.1.3). Catalysed by aconitate hydratase: ACO2, ACO1.
Step 3: Isocitrate => 2-Oxoglutarate. Isocitrate + NADP+ <=> Oxalosuccinate + NADPH + H+ (R01899, EC 1.1.1.42). Catalysed by isocitrate dehydrogenase: IDH1 (104339671). Then: Oxalosuccinate <=> 2-Oxoglutarate + CO2 (R00268, EC 1.1.1.42). Catalysed by isocitrate dehydrogenase: IDH1. Alternatively: Isocitrate + NADP+ <=> 2-Oxoglutarate + CO2 + NADPH + H+ (R00267, EC 1.1.1.42). Catalysed by isocitrate dehydrogenase: IDH1. Alternatively: Isocitrate + NAD+ <=> 2-Oxoglutarate + CO2 + NADH + H+ (R00709, EC 1.1.1.41). Catalysed by isocitrate dehydrogenase (NAD+): IDH3A (104337419).

Further reactions:
* 3-Methyl-2-oxobutanoic acid <=> L-Valine. L-Valine + 2-Oxoglutarate <=> 3-Methyl-2-oxobutanoic acid + L-Glutamate (R01214, EC 2.6.1.42). Catalysed by branched-chain amino acid aminotransferase: BCAT1 (104327201).
* (S)-3-Methyl-2-oxopentanoic acid <=> L-Isoleucine. L-Isoleucine + 2-Oxoglutarate <=> (S)-3-Methyl-2-oxopentanoic acid + L-Glutamate (R02199, EC 2.6.1.42). Catalysed by branched-chain amino acid aminotransferase: BCAT1.
* N-Acetylornithine => L-Ornithine. N-Acetylornithine + H2O <=> Acetate + L-Ornithine (R00669, EC 3.5.1.14). Catalysed by aminoacylase: ACY1 (104336647).
* 2-Oxoglutarate <=> L-Glutamate. L-Alanine + 2-Oxoglutarate <=> Pyruvate + L-Glutamate (R00258, EC 2.6.1.2). Catalysed by alanine transaminase: GPT2 (104335391).
* Links 2-Oxoglutarate + L-Phenylalanine and L-Glutamate + Phenylpyruvate. L-Phenylalanine + 2-Oxoglutarate <=> Phenylpyruvate + L-Glutamate (R00694, EC 2.6.1.1). Catalysed by aspartate aminotransferase, cytoplasmic: GOT1 (104338943); aspartate aminotransferase, mitochondrial: GOT2 (104328587).
* Links 2-Oxoglutarate + L-Tyrosine and L-Glutamate + 3-(4-Hydroxyphenyl)pyruvate. L-Tyrosine + 2-Oxoglutarate <=> 3-(4-Hydroxyphenyl)pyruvate + L-Glutamate (R00734, EC 2.6.1.1). Catalysed by aspartate aminotransferase, cytoplasmic: GOT1; aspartate aminotransferase, mitochondrial: GOT2.
* 2-Oxoglutarate => Succinyl-CoA. 2-Oxoglutarate + CoA + NAD+ <=> Succinyl-CoA + CO2 + NADH + H+ (R08549, EC 1.2.1.105). Catalysed by 2-oxoglutarate dehydrogenase E1 component: OGDH (104338116), OGDHL (104338469); dihydrolipoyl dehydrogenase: DLD (104328739); 2-oxoglutarate dehydrogenase E2 component (dihydrolipoamide succinyltransferase): DLST (104333665).
* 2-Oxoadipate => Glutaryl-CoA. 2-Oxoadipate + CoA + NAD+ <=> Glutaryl-CoA + CO2 + NADH + H+ (R01933, EC 1.2.1.-). Catalysed by dihydrolipoyl dehydrogenase: DLD; 2-oxoglutarate dehydrogenase E2 component (dihydrolipoamide succinyltransferase): DLST; 2-oxoadipate dehydrogenase E1 component: DHTKD1 (104337655).
* 2-Oxoadipate <=> L-2-Aminoadipate. L-2-Aminoadipate + 2-Oxoglutarate <=> 2-Oxoadipate + L-Glutamate (R01939, EC 2.6.1.39). Catalysed by kynurenine/2-aminoadipate aminotransferase: AADAT (104334796).
* Pyruvate => Acetyl-CoA. Pyruvate + CoA + NAD+ <=> Acetyl-CoA + CO2 + NADH + H+ (R00209, EC 1.2.1.104). Catalysed by pyruvate dehydrogenase E1 component subunit alpha: PDHA1 (104334997); pyruvate dehydrogenase E1 component subunit beta: PDHB (104331362); dihydrolipoyl dehydrogenase: DLD; pyruvate dehydrogenase E2 component (dihydrolipoyllysine-residue acetyltransferase): DLAT (104338595).
* 3-Methyl-2-oxobutanoic acid => 2-Methylpropanoyl-CoA. 3-Methyl-2-oxobutanoic acid + CoA + NAD+ <=> 2-Methylpropanoyl-CoA + CO2 + NADH + H+ (R01210, EC 1.2.1.25). Catalysed by 2-oxoisovalerate dehydrogenase E1 component subunit beta: BCKDHB (104330407); dihydrolipoyl dehydrogenase: DLD; 2-oxoisovalerate dehydrogenase E2 component (dihydrolipoyl transacylase): DBT (104332588).
* 2-Oxobutanoate <=> (S)-2-Aminobutanoate. (S)-2-Aminobutanoate + 2-Oxoglutarate <=> 2-Oxobutanoate + L-Glutamate (R10991, EC 2.6.1.42). Catalysed by branched-chain amino acid aminotransferase: BCAT1.
* 2-Oxobutanoate <=> (S)-2-Aminobutanoate. L-Alanine + 2-Oxobutanoate <=> Pyruvate + (S)-2-Aminobutanoate (R10992, EC 2.6.1.44). Catalysed by alanine-glyoxylate transaminase / (R)-3-amino-2-methylpropionate-pyruvate transaminase: AGXT2 (104337752).
* (S)-3-Methyl-2-oxopentanoic acid => (S)-2-Methylbutanoyl-CoA. (S)-3-Methyl-2-oxopentanoic acid + CoA + NAD+ <=> (S)-2-Methylbutanoyl-CoA + CO2 + NADH + H+ (R03171, EC 1.2.1.25). Catalysed by 2-oxoisovalerate dehydrogenase E1 component subunit beta: BCKDHB; dihydrolipoyl dehydrogenase: DLD; 2-oxoisovalerate dehydrogenase E2 component (dihydrolipoyl transacylase): DBT.
* Oxaloacetate <=> L-Aspartate. L-Aspartate + 2-Oxoglutarate <=> Oxaloacetate + L-Glutamate (R00355, EC 2.6.1.1). Catalysed by aspartate aminotransferase, cytoplasmic: GOT1; aspartate aminotransferase, mitochondrial: GOT2.
* 4-Methyl-2-oxopentanoate <=> L-Leucine. L-Leucine + 2-Oxoglutarate <=> 4-Methyl-2-oxopentanoate + L-Glutamate (R01090, EC 2.6.1.42). Catalysed by branched-chain amino acid aminotransferase: BCAT1.
* 4-Methyl-2-oxopentanoate => 3-Methylbutanoyl-CoA. 4-Methyl-2-oxopentanoate + CoA + NAD+ <=> 3-Methylbutanoyl-CoA + CO2 + NADH + H+ (R01651, EC 1.2.1.25). Catalysed by 2-oxoisovalerate dehydrogenase E1 component subunit beta: BCKDHB; dihydrolipoyl dehydrogenase: DLD; 2-oxoisovalerate dehydrogenase E2 component (dihydrolipoyl transacylase): DBT.
* L-Alanine <=> Pyruvate. L-Alanine + Glyoxylate <=> Pyruvate + Glycine (R00369, EC 2.6.1.44). Catalysed by alanine-glyoxylate transaminase / (R)-3-amino-2-methylpropionate-pyruvate transaminase: AGXT2; alanine-glyoxylate transaminase / serine-glyoxylate transaminase / serine-pyruvate transaminase: AGXT (104336893).
* Links 2-Oxo-5-methylthiopentanoic acid and Homomethionine. 2-Oxo-5-methylthiopentanoic acid + L-Amino acid <=> Homomethionine + 2-Oxo acid (R08622, EC 2.6.1.-). Catalysed by branched-chain amino acid aminotransferase: BCAT1.
* Links 2-Oxo-6-methylthiohexanoic acid and Dihomomethionine. 2-Oxo-6-methylthiohexanoic acid + L-Amino acid <=> Dihomomethionine + 2-Oxo acid (R08626, EC 2.6.1.-). Catalysed by branched-chain amino acid aminotransferase: BCAT1.

Modules complete in this genome:
* Citrate cycle, second carbon oxidation, 2-oxoglutarate => oxaloacetate (M00011)
* Pyruvate oxidation, pyruvate => acetyl-CoA (M00307)
